Glycerolipid metabolism in Gardnerella vaginalis
Subsystem of 2702.333 (emmamglass/bacterialvaginosis_interactions), a genome-scale metabolic model of Gardnerella vaginalis. It holds 4 reactions and 6 genes.
The model file names no subsystems; reactions are grouped by the subsystem or pathway that their identifiers have in BiGG, VMH, KEGG or MetaCyc, so a group may be only a fragment of its pathway.
The model names genes by KEGG entries, such as gom:D7316_01316. These are probably homologs, not this organism's own genes.

reaction | equation | compartment | EC | gene rule | PMID
Sn-Glycerol-3-Phosphate Phosphohydrolase | Glycerol-3-phosphate + H2O → Glycerol + Phosphate | cytosol | 3.1.3.21 | gom:D7316_01316 or gva:HMPREF0424_0678 | -
Phosphatidylglycerol:Membrane-Derived-Oligosaccharide-D-Glucose Glycerophosphotransferase | Diglucosyl-diacylglycerol + Phosphatidylglycerol ⇌ Glycerophosphoglycoglycerolipid + 1,2-Diacyl-sn-glycerol | cytosol | 2.7.8.20 | clj:CLJU_c08770 | -
ATP:1,2-diacylglycerol 3-phosphotransferase | ATP + 1,2-Diacyl-sn-glycerol ⇌ 1,2-diacyl-sn-glycerol 3-phosphate + ADP + H+ | cytosol | 2.7.1.107 | bado:BBMN23_0398 or apr:Apre_0330 | -
UDPglucose:1,2-diacylglycerol 3-D-glucosyltransferase | UDP-glucose + 1,2-Diacyl-sn-glycerol ⇌ Glcbeta1->3acyl2Gro + UDP | cytosol | 2.4.1.157, 2.4.1.336 | gva:HMPREF0424_1138 | -